Benzoate degradation in Rothia dentocariosa ATCC 17931
Subsystem of 762948.4 (emmamglass/PATHGENN), a genome-scale metabolic model of Rothia dentocariosa ATCC 17931. It holds 3 reactions and 4 genes.
The model file names no subsystems; reactions are grouped by the subsystem or pathway that their identifiers have in BiGG, VMH, KEGG or MetaCyc, so a group may be only a fragment of its pathway.
Gene identifiers with a prefix, such as aac:Aaci_1612, appear to be sequence matches in KEGG and can belong to other species.

reaction | equation | compartment | EC | gene rule | PMID
rxn03089_c: 2-Hydroxy-4-oxobutane-1,2,4-tricarboxylate 2,3-hydro-lyase | 4-Carboxy-4-hydroxy-2-oxoadipate <-> 4-Oxalomesaconate + H2O | cytosol | 4.2.1.83 | aac:Aaci_1612 | -
rxn02483_c: 4-Carboxymuconolactone carboxy-lyase | 4-Carboxymuconolactone + H+ -> 3-oxoadipate-enol-lactone + CO2 | cytosol | 4.1.1.44 | rhy:RD110_24780 or rdn:HMPREF0733_10823 | -
rxn01896_c: 2-Hydroxymuconate-Semialdehyde Formylhydrolase | 2-Hydroxymuconic semialdehyde + H2O -> Formate + H+ + Oxopent-4-enoate | cytosol | 3.7.1.9 | hali:BV210_08275 | -

Genes: aac:Aaci_1612, rhy:RD110_24780, rdn:HMPREF0733_10823, hali:BV210_08275